Pathway: Two-component system - Francisella tularensis subsp. mediasiatica FSC147
KEGG pathway ftm02020
Organism: Francisella tularensis subsp. mediasiatica FSC147 (Prokaryotes > Bacteria > other Gammaproteobacteria > Francisella)
The steps and any description are KEGG's general ones. This genome's genes are matched to them by orthology.
Class: Environmental Information Processing > Signal transduction

Interactions and regulation (reference wiring, genes placed by orthology):
* Key: -> activation, -| inhibition, => induced expression, =| repressed expression, --- binding, -+- dissociation, ..> indirect effect, -/- lost interaction, ... state change.
* L-Noradrenaline/L-Adrenaline -> FTM_0159 [qseC]
* FTM_0159 [qseC] -> FTM_0342 [qseB] (phosphorylation)
* Potassium cation -> kdpD
* L-Noradrenaline/L-Adrenaline is linked to FTM_0159 [qseC] (relation type not given)

Genes:
* FTM_0159: two-component regulator, sensor histidine kinase [K07645; EC 2.7.13.3]
* FTM_0342: two-component response regulator [K07666]
* kdpD (FTM_1686): two component regulator, sensor histidine kinase KdpD [K07646; EC 2.7.13.3]
* kdpA (FTM_1689): potassium-ATPase uptake protein, A chain [K01546]
* kdpB (FTM_1688): potassium-transporting ATPase B chain [K01547; EC 7.2.2.6]
* kdpC (FTM_1687): potassium-transporting ATPase C chain [K01548]
* dnaA (FTM_0001): chromosomal replication initiator protein DnaA [K02313]
* vanY (FTM_1136): D-alanyl-D-alanine carboxypeptidase [K07260; EC 3.4.17.14]
* maeA (FTM_0505): NAD-dependent malic enzyme [K00027; EC 1.1.1.38]
* glnA (FTM_1645): glutamine synthetase, catalytic domain [K01915; EC 6.3.1.2]
* dctA (FTM_1351): aerobic C4-dicarboxylate transport protein [K11103]
* pilA (FTM_0478): Type IV pili, pilus assembly protein [K02650]
* FTM_0477: Type IV pili, pilus assembly protein [K02650]
* cydA (FTM_1573): cytochrome bd-I terminal oxidase subunit I [K00425; EC 7.1.1.7]
* cydB (FTM_1574): cytochrome bd-I terminal oxidase subunit II [K00426; EC 7.1.1.7]
* tolC (FTM_1675): outer membrane efflux protein, TolC [K12340]
* wzb (FTM_0710): low molecular weight (LMW) phosphotyrosine protein phosphatase [K25307; EC 3.1.3.48]
